Metabolic pathways - Prunus mume (Japanese apricot) (part 8 of 12)
KEGG pathway pmum01100
Organism: Prunus mume (Japanese apricot) (Eukaryotes > Plants > Eudicots > Rose family)
Projected from a reference pathway through KEGG orthologs, so not all of it need apply to this organism.

Further reactions
Malonyl-CoA <=> Very-long-chain 3-oxoacyl-CoA. Very-long-chain acyl-CoA + Malonyl-CoA <=> Very-long-chain 3-oxoacyl-CoA + CO2 + CoA (R10825, EC 2.3.1.199). Catalysed by 3-ketoacyl-CoA synthase: 103319208, 103319209, 103319210, 103320053, KCS10 (103320669), KCS4 (103320850), KCS3 (103322597), KCS21 (103323050), 103324174, 103324337, KCS1 (103332145), 103332571, 103332573, 103332574, 103332575, 103333292, 103335658, 103336275, 103341006, 103341477.
Acetoacetyl-CoA <=> (S)-3-Hydroxybutanoyl-CoA. (S)-3-Hydroxybutanoyl-CoA + NADP+ <=> Acetoacetyl-CoA + NADPH + H+ (R01976, EC 1.1.1.157). Catalysed by 3-hydroxybutyryl-CoA dehydrogenase: 103326052.
beta-Sitosterol <=> Stigmasterol. beta-Sitosterol + NADPH + H+ + Oxygen <=> Stigmasterol + NADP+ + 2 H2O (R07489, EC 1.14.19.41). Catalysed by sterol 22-desaturase: 103325114.
Episterol <=> 5,7,24(28)-Ergostatrienol. Episterol + 2 Ferrocytochrome b5 + Oxygen + 2 H+ <=> 5,7,24(28)-Ergostatrienol + 2 Ferricytochrome b5 + 2 H2O (R07505). Catalysed by Delta7-sterol 5-desaturase: 103342673.
24-Methylenecholesterol <=> 24-epi-Campesterol. 24-Methylenecholesterol + NADPH + H+ <=> 24-epi-Campesterol + NADP+ (R11096, EC 1.3.1.-). Catalysed by Delta24-sterol reductase: DWF1.
24-epi-Campesterol <=> Brassicasterol. 24-epi-Campesterol + NADPH + H+ + Oxygen <=> Brassicasterol + NADP+ + 2 H2O (R11097, EC 1.14.19.41). Catalysed by sterol 22-desaturase: 103325114.
Carnosine <=> beta-Alanyl-N(pi)-methyl-L-histidine. S-Adenosyl-L-methionine + Carnosine <=> S-Adenosyl-L-homocysteine + beta-Alanyl-N(pi)-methyl-L-histidine (R02144, EC 2.1.1.22). Catalysed by carnosine N-methyltransferase: 103329018.
Methylmalonate <=> (R)-Methylmalonyl-CoA. Methylmalonate + CoA + ATP <=> (R)-Methylmalonyl-CoA + AMP + Diphosphate (R03383, EC 6.2.1.-). Catalysed by malonyl-CoA/methylmalonyl-CoA synthetase: AAE13 (103327893), 103327908.
Propanoyl-CoA <=> 2-Methylacetoacetyl-CoA. Propanoyl-CoA + Acetyl-CoA <=> CoA + 2-Methylacetoacetyl-CoA (R00927, EC 2.3.1.16). Catalysed by acetyl-CoA acyltransferase 1: 103324319, KAT5.
Propanoyl-CoA <=> Enzyme N6-(S-propyldihydrolipoyl)lysine. Propanoyl-CoA + Enzyme N6-(dihydrolipoyl)lysine <=> CoA + Enzyme N6-(S-propyldihydrolipoyl)lysine (R10998, EC 2.3.1.168). Catalysed by 2-oxoisovalerate dehydrogenase E2 component (dihydrolipoyl transacylase): BCE2.
2,5-Dichloro-4-oxohex-2-enedioate <=> 2,5-Dichloro-carboxymethylenebut-2-en-4-olide. 2,5-Dichloro-carboxymethylenebut-2-en-4-olide + H2O <=> 2,5-Dichloro-4-oxohex-2-enedioate (R06835, EC 3.1.1.45). Catalysed by carboxymethylenebutenolidase: 103319283, 103322855, 103329306.
L-Glutamate <=> L-Glutamine. L-Glutamine + H2O <=> L-Glutamate + Ammonia (R00256, EC 6.3.5.5). Catalysed by carbamoyl-phosphate synthase large subunit: CARB; carbamoyl-phosphate synthase small subunit: 103332037, 103341837.
2-Oxoglutaramate <=> 2-Oxoglutarate. 2-Oxoglutaramate + H2O <=> 2-Oxoglutarate + Ammonia (R00269, EC 3.5.1.3). Catalysed by omega-amidase: 103320621, 103327785.
2-Oxoglutarate <=> L-Glutamate. 2 L-Glutamate + NAD+ <=> L-Glutamine + 2-Oxoglutarate + NADH + H+ (R00093, EC 1.4.1.14). Catalysed by glutamate synthase (NADH): GLT1 (103333633).
L-Glutamate <=> (S)-1-Pyrroline-5-carboxylate. (S)-1-Pyrroline-5-carboxylate + NAD+ + 2 H2O <=> L-Glutamate + NADH + H+ (R00707, EC 1.2.1.88). Catalysed by 1-pyrroline-5-carboxylate dehydrogenase: ALDH12A1.
2-Oxoglutarate <=> L-Glutamate. L-Glutamate + NAD+ + H2O <=> 2-Oxoglutarate + Ammonia + NADH + H+ (R00243, EC 1.4.1.3). Catalysed by glutamate dehydrogenase (NAD(P)+): 103333008, 103337124, 103338976.
Glyoxylate <=> Glycolate. Glycolate + NADP+ <=> Glyoxylate + NADPH + H+ (R00465, EC 1.1.1.79). Catalysed by glyoxylate/hydroxypyruvate reductase: 103331932, 103331933, 103331943; glyoxylate/succinic semialdehyde reductase: GLYR2, GLYR1.
(4R)-4-Hydroxy-2-oxoglutarate <=> L-erythro-4-Hydroxyglutamate. L-erythro-4-Hydroxyglutamate + 2-Oxoglutarate <=> (4R)-4-Hydroxy-2-oxoglutarate + L-Glutamate (R05052, EC 2.6.1.1). Catalysed by aspartate aminotransferase, chloroplastic: ASP5; aspartate aminotransferase, cytoplasmic: ASP3, 103320186; aspartate aminotransferase, mitochondrial: ASP1.
L-erythro-4-Hydroxyglutamate <=> L-1-Pyrroline-3-hydroxy-5-carboxylate. L-1-Pyrroline-3-hydroxy-5-carboxylate + NAD+ + 2 H2O <=> L-erythro-4-Hydroxyglutamate + NADH + H+ (R04444, EC 1.2.1.88). Catalysed by 1-pyrroline-5-carboxylate dehydrogenase: ALDH12A1.
L-erythro-4-Hydroxyglutamate <=> L-1-Pyrroline-3-hydroxy-5-carboxylate. L-1-Pyrroline-3-hydroxy-5-carboxylate + NADP+ + 2 H2O <=> L-erythro-4-Hydroxyglutamate + NADPH + H+ (R04445, EC 1.2.1.88). Catalysed by 1-pyrroline-5-carboxylate dehydrogenase: ALDH12A1.
L-erythro-4-Hydroxyglutamate <=> L-4-Hydroxyglutamate semialdehyde. L-erythro-4-Hydroxyglutamate + NADH + H+ <=> L-4-Hydroxyglutamate semialdehyde + NAD+ + H2O (R05051, EC 1.2.1.88). Catalysed by 1-pyrroline-5-carboxylate dehydrogenase: ALDH12A1.
L-Serine + Glyoxylate <=> Glycine + Hydroxypyruvate. L-Serine + Pyruvate <=> Hydroxypyruvate + L-Alanine (R00585, EC 2.6.1.51). Catalysed by alanine-glyoxylate transaminase / serine-glyoxylate transaminase / serine-pyruvate transaminase: AGT.
Pyridoxine <=> Pyridoxine phosphate. ATP + Pyridoxine <=> ADP + Pyridoxine phosphate (R01909, EC 2.7.1.35). Catalysed by pyridoxine kinase: SOS4 (103328612).
Pyridoxine <=> Pyridoxine phosphate. Pyridoxine + Orthophosphate <=> Pyridoxine phosphate + H2O (R01911, EC 3.1.3.74). Catalysed by pyridoxal phosphate phosphatase PHOSPHO2: 103320541, 103327727, 103327728, 103340755.
Glycine <=> L-Threonine. L-Threonine <=> Glycine + Acetaldehyde (R00751, EC 4.1.2.48). Catalysed by threonine aldolase: 103318691.
Hydrogen cyanide + L-Cysteine <=> 3-Cyano-L-alanine. L-Cysteine + Hydrogen cyanide <=> Hydrogen sulfide + 3-Cyano-L-alanine (R03524, EC 4.4.1.9). Catalysed by L-3-cyanoalanine synthase/ cysteine synthase: CYSC1.
3-Cyano-L-alanine <=> L-Aspartate. 3-Cyano-L-alanine + 2 H2O <=> L-Aspartate + Ammonia (R00486, EC 3.5.5.4). Catalysed by beta-cyano-L-alanine hydratase/nitrilase: NIT4 (103329255), 103341728.
Acetate <=> Acetyl adenylate. ATP + Acetate <=> Diphosphate + Acetyl adenylate (R00316, EC 6.2.1.1). Catalysed by acetyl-CoA synthetase: ACS; acetate/butyrate---CoA ligase: AAE7.
Acetyl adenylate <=> Acetyl-CoA. Acetyl adenylate + CoA <=> AMP + Acetyl-CoA (R00236, EC 6.2.1.1). Catalysed by acetyl-CoA synthetase: ACS; acetate/butyrate---CoA ligase: AAE7.
Acetaldehyde <=> Acetate. Acetaldehyde + NAD+ + H2O <=> Acetate + NADH + H+ (R00710, EC 1.2.1.3). Catalysed by aldehyde dehydrogenase (NAD+): 103319801, 103321739, ALDH22A1, 103327081, 103327096, ALDH2B4, ALDH3F1; aldehyde dehydrogenase family 7 member A1: ALDH7B4.
(R)-Lactate <=> Methylglyoxal. (R)-Lactate <=> Methylglyoxal + H2O (R09796, EC 4.2.1.130). Catalysed by D-lactate dehydratase: 103327328, 103327330, 103327332, 103327333, 103327424, 103327481.
Pyruvate <=> (R)-Lactate. (R)-Lactate + 2 Ferricytochrome c <=> Pyruvate + 2 Ferrocytochrome c + 2 H+ (R00197, EC 1.1.2.4). Catalysed by D-lactate dehydrogenase (cytochrome): 103339579, 103339581.
Acetyl phosphate <=> Acetate. Acetyl phosphate + H2O <=> Acetate + Orthophosphate (R00317, EC 3.6.1.7). Catalysed by acylphosphatase: 103342174.
Pyruvate <=> Acetyl-CoA. Pyruvate + CoA + NAD+ <=> Acetyl-CoA + CO2 + NADH + H+ (R00209, EC 1.2.1.104). Catalysed by pyruvate dehydrogenase E1 component subunit alpha: 103321455, 103332130, 103343219; pyruvate dehydrogenase E1 component subunit beta: MAB1 (103322229), 103325136; dihydrolipoyl dehydrogenase: 103323127, 103323235; pyruvate dehydrogenase E2 component (dihydrolipoyllysine-residue acetyltransferase): 103327668, LTA3 (103332293), EMB3003 (103336058), LTA2 (103341467).
Pyruvate <=> (S)-Lactate. (S)-Lactate + NAD+ <=> Pyruvate + NADH + H+ (R00703, EC 1.1.1.27). Catalysed by L-lactate dehydrogenase: 103321348, 103337187.
Pyruvate <=> L-Cysteine. L-Cysteine + H2O <=> Hydrogen sulfide + Pyruvate + Ammonia (R00782, EC 4.4.1.13, 4.4.1.28). Catalysed by cysteine-S-conjugate beta-lyase: CBL; L-cysteine desulfhydrase: 103344505, 103344506, 103344507.
L-Cystine <=> Thiocysteine. L-Cystine + H2O <=> Pyruvate + Ammonia + Thiocysteine (R02408, EC 4.4.1.13). Catalysed by cysteine-S-conjugate beta-lyase: CBL.
L-Cysteate <=> 3-Sulfopyruvate. L-Cysteate + 2-Oxoglutarate <=> 3-Sulfopyruvate + L-Glutamate (R02433, EC 2.6.1.1). Catalysed by aspartate aminotransferase, chloroplastic: ASP5; aspartate aminotransferase, cytoplasmic: ASP3, 103320186; aspartate aminotransferase, mitochondrial: ASP1.
Pyruvate <=> Mercaptopyruvate. Mercaptopyruvate + Thioredoxin <=> Hydrogen sulfide + Pyruvate + Thioredoxin disulfide (R03105, EC 2.8.1.2). Catalysed by thiosulfate/3-mercaptopyruvate sulfurtransferase: MST1 (103325723).
D-Cysteine <=> Pyruvate. D-Cysteine + H2O <=> Hydrogen sulfide + Ammonia + Pyruvate (R01874, EC 4.4.1.15). Catalysed by D-cysteine desulfhydrase: 103321874, D-CDES (103338891).
3-Sulfinylpyruvate <=> 3-Sulfino-L-alanine. 3-Sulfino-L-alanine + 2-Oxoglutarate <=> 3-Sulfinylpyruvate + L-Glutamate (R02619, EC 2.6.1.1). Catalysed by aspartate aminotransferase, chloroplastic: ASP5; aspartate aminotransferase, cytoplasmic: ASP3, 103320186; aspartate aminotransferase, mitochondrial: ASP1.
L-Cysteine + [Enzyme]-cysteine <=> [Enzyme]-S-sulfanylcysteine. [Enzyme]-cysteine + L-Cysteine <=> [Enzyme]-S-sulfanylcysteine + L-Alanine (R07460, EC 2.8.1.7). Catalysed by cysteine desulfurase: NFS1 (103335741).
3-Sulfino-L-alanine <=> Hypotaurine. 3-Sulfino-L-alanine <=> Hypotaurine + CO2 (R02466, EC 4.1.1.15). Catalysed by glutamate decarboxylase: 103321004, 103327341, 103327380, 103327381, 103338893.
Taurine <=> L-Cysteate. L-Cysteate <=> Taurine + CO2 (R01682, EC 4.1.1.15). Catalysed by glutamate decarboxylase: 103321004, 103327341, 103327380, 103327381, 103338893.
Hypotaurine <=> Taurine. Hypotaurine + NADPH + H+ + Oxygen <=> Taurine + NADP+ + H2O (R12959, EC 1.8.1.-). Catalysed by dimethylaniline monooxygenase (N-oxide forming) / hypotaurine monooxygenase: 103320891, 103334751, 103334752, FMO1 (103340670).
Mercaptopyruvate <=> L-Cysteine. L-Cysteine + 2-Oxoglutarate <=> Mercaptopyruvate + Glutamate (R00896, EC 2.6.1.1). Catalysed by aspartate aminotransferase, chloroplastic: ASP5; aspartate aminotransferase, cytoplasmic: ASP3, 103320186; aspartate aminotransferase, mitochondrial: ASP1.
Phosphoenolpyruvate <=> Pyruvate. Nucleoside triphosphate + Pyruvate <=> NDP + Phosphoenolpyruvate (R02320, EC 2.7.1.40). Catalysed by pyruvate kinase: LOC103320916, PKP-ALPHA, LOC103325792, LOC103327196, LOC103331201, PKP-BETA1, LOC103335036, PKP3, LOC103339759.
Oxaloacetate <=> L-Aspartate. L-Aspartate + H2O + Oxygen <=> Oxaloacetate + Ammonia + Hydrogen peroxide (R00357, EC 1.4.3.16). Catalysed by L-aspartate oxidase: AO.
Glyoxylate <=> Glycolate. Glycolate + NAD+ <=> Glyoxylate + NADH + H+ (R00717, EC 1.1.1.29). Catalysed by glycerate dehydrogenase: 103334833, 103341279.
2-Oxoglutarate <=> Succinyl-CoA. 2-Oxoglutarate + CoA + NAD+ <=> Succinyl-CoA + CO2 + NADH + H+ (R08549, EC 1.2.1.105). Catalysed by 2-oxoglutarate dehydrogenase E1 component: 103332610, 103332695; dihydrolipoyl dehydrogenase: 103323127, 103323235; 2-oxoglutarate dehydrogenase E2 component (dihydrolipoamide succinyltransferase): 103326427, 103329297.
trans,trans-Farnesyl diphosphate <=> Squalene. 2 trans,trans-Farnesyl diphosphate + NADPH + H+ <=> Squalene + 2 Diphosphate + NADP+ (R06223, EC 2.5.1.21). Catalysed by farnesyl-diphosphate farnesyltransferase: 103335730.
trans,trans-Farnesyl diphosphate <=> Nerolidol. trans,trans-Farnesyl diphosphate + H2O <=> Nerolidol + Diphosphate (R08374, EC 4.2.3.48). Catalysed by (3S,6E)-nerolidol synthase: 103324596, 103343969.
Lanosterol <=> 4,4-Dimethyl-5alpha-cholesta-8,14,24-trien-3beta-ol. Lanosterol + 6 Reduced ferredoxin + 6 H+ + 3 Oxygen <=> 4,4-Dimethyl-5alpha-cholesta-8,14,24-trien-3beta-ol + Formate + 6 Oxidized ferredoxin + 4 H2O (R12323, EC 1.14.15.36). Catalysed by sterol 14alpha-demethylase: CYP51G1.
Zymosterol <=> 5alpha-Cholesta-7,24-dien-3beta-ol (R04804, EC 5.3.3.5). Catalysed by cholestenol Delta-isomerase: HYD1.
Desmosterol <=> Cholesterol. Cholesterol + NADP+ <=> Desmosterol + H+ + NADPH (R01457, EC 1.3.1.72). Catalysed by Delta24-sterol reductase: DWF1.
7-Dehydrodesmosterol <=> 7-Dehydrocholesterol. 7-Dehydrodesmosterol + NADPH + H+ <=> 7-Dehydrocholesterol + NADP+ (R07507, EC 1.3.1.72). Catalysed by Delta24-sterol reductase: DWF1.
Lathosterol <=> 5alpha-Cholesta-7,24-dien-3beta-ol. Lathosterol + NADP+ <=> 5alpha-Cholesta-7,24-dien-3beta-ol + NADPH + H+ (R05703, EC 1.3.1.72). Catalysed by Delta24-sterol reductase: DWF1.
2-Methylpropanoyl-CoA <=> 2-Methylprop-2-enoyl-CoA. 2-Methylpropanoyl-CoA + Acceptor <=> 2-Methylprop-2-enoyl-CoA + Reduced acceptor (R02661, EC 1.3.8.7). Catalysed by acyl-CoA dehydrogenase: IBR3, 103344185, 103344268.
2-Methylprop-2-enoyl-CoA <=> (S)-3-Hydroxyisobutyryl-CoA. 2-Methylprop-2-enoyl-CoA + H2O <=> (S)-3-Hydroxyisobutyryl-CoA (R04224, EC 4.2.1.17). Catalysed by enoyl-CoA hydratase: ECHIA.
(S)-3-Hydroxyisobutyryl-CoA <=> (S)-3-Hydroxyisobutyrate. (S)-3-Hydroxyisobutyryl-CoA + H2O <=> CoA + (S)-3-Hydroxyisobutyrate (R05064, EC 3.1.2.4). Catalysed by 3-hydroxyisobutyryl-CoA hydrolase: 103320735, 103322388, 103328923, 103331389, 103331684, 103332314, 103332472, 103340904.
(S)-3-Hydroxyisobutyrate <=> (S)-Methylmalonate semialdehyde. (S)-3-Hydroxyisobutyrate + NAD+ <=> (S)-Methylmalonate semialdehyde + NADH + H+ (R05066, EC 1.1.1.31). Catalysed by 3-hydroxyisobutyrate dehydrogenase: LOC103319074 (103319074), 103319205, LOC103340812 (103340812), 103340814; 3-hydroxyisobutyrate/3-hydroxypropionate dehydrogenase: 103325239.
(S)-Methylmalonate semialdehyde <=> Propanoyl-CoA. (S)-Methylmalonate semialdehyde + CoA + NAD+ <=> Propanoyl-CoA + CO2 + NADH + H+ (R00935, EC 1.2.1.27). Catalysed by malonate-semialdehyde dehydrogenase (acetylating) / methylmalonate-semialdehyde dehydrogenase: 103335150, 103335833, 103335834.
(S)-Methylmalonate semialdehyde <=> Methylmalonate. (S)-Methylmalonate semialdehyde + NAD+ + H2O <=> Methylmalonate + NADH + H+ (R03869, EC 1.2.1.3). Catalysed by aldehyde dehydrogenase (NAD+): 103319801, 103321739, ALDH22A1, 103327081, 103327096, ALDH2B4, ALDH3F1; aldehyde dehydrogenase family 7 member A1: ALDH7B4.
2-Methylpropanoyl-CoA <=> [Dihydrolipoyllysine-residue (2-methylpropanoyl)transferase] S-(2-methylpropanoyl)dihydrolipoyllysine. 2-Methylpropanoyl-CoA + Enzyme N6-(dihydrolipoyl)lysine <=> CoA + [Dihydrolipoyllysine-residue (2-methylpropanoyl)transferase] S-(2-methylpropanoyl)dihydrolipoyllysine (R02662, EC 2.3.1.168). Catalysed by 2-oxoisovalerate dehydrogenase E2 component (dihydrolipoyl transacylase): BCE2.
(9Z,12Z,15Z)-Octadecatrienoic acid <=> Phosphatidylcholine. Phosphatidylcholine + H2O <=> 1-Acyl-sn-glycero-3-phosphocholine + (9Z,12Z,15Z)-Octadecatrienoic acid (R07859, EC 3.1.1.4). Catalysed by secretory phospholipase A2: PLA2-ALPHA (103323589); TAG lipase / steryl ester hydrolase / phospholipase A2 / LPA acyltransferase: SDP1.
Phosphatidylcholine <=> Phosphatidate. Phosphatidylcholine + H2O <=> Phosphatidate + Choline (R01310, EC 3.1.4.4). Catalysed by phospholipase D1/2: 103318921, 103319699, 103321189, PLDP1 (103323071), PLDEPSILON (103327720), 103331945, 103337383, PLDDELTA (103340375), 103341074, 103341961, 103343749; phospholipase D3/4: LOC103320733 (103320733).
(9Z,12Z,15Z)-Octadecatrienoic acid <=> Phosphatidylcholine. Phosphatidylcholine + H2O <=> 2-Acyl-sn-glycero-3-phosphocholine + (9Z,12Z,15Z)-Octadecatrienoic acid (R07860, EC 3.1.1.32). Catalysed by phospholipase A1: DAD1 (103331658), 103331659; phospholipase A1: LCAT3 (103318818), LOC103325430 (103325430).
Phenylpyruvate <=> 2-Hydroxyphenylacetate. Phenylpyruvate + Oxygen <=> 2-Hydroxyphenylacetate + CO2 (R01372, EC 1.13.11.27). Catalysed by 4-hydroxyphenylpyruvate dioxygenase: PDS1.
Phenylpyruvate <=> 2-Hydroxy-3-phenylpropenoate (R01378, EC 5.3.2.1). Catalysed by phenylpyruvate tautomerase: 103323646, 103342903.
2-Phenylacetamide <=> Phenylacetic acid. 2-Phenylacetamide + H2O <=> Phenylacetic acid + Ammonia (R02540, EC 3.5.1.4). Catalysed by amidase: 103334999, 103343845, AMI1 (103344656).
3-Fumarylpyruvate <=> Fumarate + Pyruvate. 3-Fumarylpyruvate + H2O <=> Fumarate + Pyruvate (R01085, EC 3.7.1.5). Catalysed by acylpyruvate hydrolase: 103323041.
L-Phenylalanine <=> Phenethylamine. L-Phenylalanine <=> Phenethylamine + CO2 (R00699, EC 4.1.1.28). Catalysed by aromatic-L-amino-acid/L-tryptophan decarboxylase: 103325211, 103325216, 103329555, AAS, 103335900.
L-Tyrosine + 3,4-Dihydroxy-L-phenylalanine <=> Dopaquinone. 3,4-Dihydroxy-L-phenylalanine + L-Tyrosine + Oxygen <=> Dopaquinone + 3,4-Dihydroxy-L-phenylalanine + H2O (R02078, EC 1.10.3.1). Catalysed by polyphenol oxidase: 103324677, 103324678, 103324679, 103324680, 103324681, 103324682, 103324714, 103335562.
3-(4-Hydroxyphenyl)pyruvate <=> 2-Hydroxy-3-(4-hydroxyphenyl)propenoate (R03342, EC 5.3.2.1). Catalysed by phenylpyruvate tautomerase: 103323646, 103342903.
(E)-Phenylacetaldoxime <=> (Z)-Phenylacetaldehyde oxime (R10041, EC 1.14.14.44). Catalysed by phenylacetaldehyde oxime monooxygenase: 103337951.
(Z)-Phenylacetaldehyde oxime <=> Phenylacetonitrile. (Z)-Phenylacetaldehyde oxime <=> Phenylacetonitrile + H2O (R07638, EC 1.14.14.44). Catalysed by phenylacetaldehyde oxime monooxygenase: 103337951.
Phenylacetonitrile <=> Mandelonitrile. Phenylacetonitrile + [Reduced NADPH---hemoprotein reductase] + Oxygen <=> Mandelonitrile + [Oxidized NADPH---hemoprotein reductase] + H2O (R11733, EC 1.14.14.44). Catalysed by phenylacetaldehyde oxime monooxygenase: 103337951.
Mandelonitrile <=> Hydrogen cyanide. Mandelonitrile <=> Hydrogen cyanide + Benzaldehyde (R01767, EC 4.1.2.10). Catalysed by (R)-mandelonitrile lyase: 103323319, 103323417, 103323418, 103323458, 103323460, 103323461, 103323462, 103323463, 103323464, 103323465, 103323466, 103328816, 103344346, 103344354.
Mandelonitrile <=> Prunasin. Prunasin + H2O <=> Mandelonitrile + D-Glucose (R02558, EC 3.2.1.118, 3.2.1.21). Catalysed by beta-glucosidase: BGLU42 (103318838), LOC103318977 (103318977), LOC103321488 (103321488), BGLU41 (103326358), LOC103329594 (103329594), LOC103330636 (103330636), LOC103334829 (103334829), 103338042, 103339620, 103341887, 103343790; beta-glucosidase: 103320529, 103330075, 103330083, 103330102, 103331025, 103339007, 103343216, 103343340, 103343343; beta-glucosidase: BGLU47 (103324508), 103324510, 103326243, 103326244, 103326339, 103338721; prunasin beta-glucosidase: 103324051, 103326467, 103339492, 103341808, 103343774.
Prunasin <=> Amygdalin. Prunasin + D-Glucose <=> Amygdalin + H2O (R02985, EC 3.2.1.117, 3.2.1.21). Catalysed by beta-glucosidase: BGLU42, LOC103318977, LOC103321488, BGLU41, LOC103329594, LOC103330636, LOC103334829, 103338042, 103339620, 103341887, 103343790; beta-glucosidase: 103320529, 103330075, 103330083, 103330102, 103331025, 103339007, 103343216, 103343340, 103343343; beta-glucosidase: BGLU47, 103324510, 103326243, 103326244, 103326339, 103338721; amygdalin beta-glucosidase: 103341887, 103341770, 103341890.
Mandelonitrile <=> Prunasin. Mandelonitrile + UDP-glucose <=> Prunasin + UDP (R10638, EC 2.4.1.354). Catalysed by (R)-mandelonitrile beta-glucosyltransferase: 103319663.
Caffeate <=> Caffeoyl-CoA. ATP + Caffeate + CoA <=> AMP + Diphosphate + Caffeoyl-CoA (R01943, EC 6.2.1.12). Catalysed by 4-coumarate--CoA ligase: 103321980, ACOS5, 103323519, 103325926, 103328252, 103333496, 103334989, 103337976, 103338036, 103339665, 103339831.
Caffeoyl-CoA <=> Eriodictyol chalcone. Caffeoyl-CoA + 3 Malonyl-CoA <=> Eriodictyol chalcone + 4 CoA + 3 CO2 (R07988, EC 2.3.1.74). Catalysed by chalcone synthase: 103324313, 103324314, 103324315.
Eriodictyol <=> Taxifolin. Eriodictyol + 2-Oxoglutarate + Oxygen <=> Taxifolin + Succinate + CO2 (R03640, EC 1.14.11.9). Catalysed by naringenin 3-dioxygenase: F3H.
Taxifolin <=> Quercetin. Taxifolin + 2-Oxoglutarate + Oxygen <=> Quercetin + Succinate + CO2 + H2O (R02160, EC 1.14.20.6). Catalysed by flavonol synthase: 103326444, 103332906, 103332909, 103332910.
Quercetin <=> Isoquercitrin. Isoquercitrin + H2O <=> Quercetin + beta-D-Glucose (R13065, EC 3.2.1.21). Catalysed by beta-glucosidase: 103320529, 103330075, 103330083, 103330102, 103331025, 103339007, 103343216, 103343340, 103343343; beta-glucosidase: BGLU47, 103324510, 103326243, 103326244, 103326339, 103338721.
Taxifolin <=> Dihydrokaempferol. Dihydrokaempferol + [Reduced NADPH---hemoprotein reductase] + Oxygen <=> Taxifolin + [Oxidized NADPH---hemoprotein reductase] + H2O (R03124, EC 1.14.14.82). Catalysed by flavonoid 3'-monooxygenase: TT7 (103338591).
Dihydrokaempferol <=> cis-3,4-Leucopelargonidin. cis-3,4-Leucopelargonidin + 2-Oxoglutarate + Oxygen <=> Dihydrokaempferol + Succinate + CO2 + H2O (R06540, EC 1.14.20.4). Catalysed by anthocyanidin synthase: 103337372.
Caffeate <=> Ferulate. S-Adenosyl-L-methionine + Caffeate <=> S-Adenosyl-L-homocysteine + Ferulate (R03366, EC 2.1.1.68). Catalysed by caffeic acid 3-O-methyltransferase / acetylserotonin O-methyltransferase / flavone 3'-O-methyltransferase: LOC103319810, LOC103322531, OMT1, LOC103342357, LOC103342358, LOC103342360, 103343871.
Ferulate <=> Feruloyl-CoA. ATP + Ferulate + CoA <=> AMP + Diphosphate + Feruloyl-CoA (R02194, EC 6.2.1.12). Catalysed by 4-coumarate--CoA ligase: 103321980, ACOS5, 103323519, 103325926, 103328252, 103333496, 103334989, 103337976, 103338036, 103339665, 103339831.
5-Hydroxyferuloyl-CoA <=> 5-Hydroxyconiferaldehyde. 5-Hydroxyferuloyl-CoA + NADPH + H+ <=> 5-Hydroxyconiferaldehyde + CoA + NADP+ (R06569, EC 1.2.1.44). Catalysed by cinnamoyl-CoA reductase: 103326866, 103328170, 103328171, 103328172, 103328195, 103330655.
5-Hydroxyferuloyl-CoA <=> Sinapoyl-CoA. 5-Hydroxyferuloyl-CoA + S-Adenosyl-L-methionine <=> Sinapoyl-CoA + S-Adenosyl-L-homocysteine (R06578, EC 2.1.1.104). Catalysed by caffeoyl-CoA O-methyltransferase: 103331366, CCOAOMT1, 103340769, 103340770.
Sinapoyl-CoA <=> Sinapoyl aldehyde. Sinapoyl aldehyde + CoA + NADP+ <=> Sinapoyl-CoA + NADPH + H+ (R02220, EC 1.2.1.44). Catalysed by cinnamoyl-CoA reductase: 103326866, 103328170, 103328171, 103328172, 103328195, 103330655.
Ferulate <=> 5-Hydroxyferulic acid. Ferulate + NADPH + H+ + Oxygen <=> 5-Hydroxyferulic acid + NADP+ + H2O (R07440, EC 1.14.13.-). Catalysed by ferulate-5-hydroxylase: 103335614, FAH1.
5-Hydroxyferulic acid <=> Sinapate. S-Adenosyl-L-methionine + 5-Hydroxyferulic acid <=> S-Adenosyl-L-homocysteine + Sinapate (R02379, EC 2.1.1.68). Catalysed by caffeic acid 3-O-methyltransferase / acetylserotonin O-methyltransferase / flavone 3'-O-methyltransferase: LOC103319810, LOC103322531, OMT1, LOC103342357, LOC103342358, LOC103342360, 103343871.
Sinapate <=> Sinapoyl-CoA. ATP + Sinapate + CoA <=> AMP + Diphosphate + Sinapoyl-CoA (R02221, EC 6.2.1.12). Catalysed by 4-coumarate--CoA ligase: 103321980, ACOS5, 103323519, 103325926, 103328252, 103333496, 103334989, 103337976, 103338036, 103339665, 103339831.
5-Hydroxyferulic acid <=> 5-Hydroxyferuloyl-CoA. 5-Hydroxyferulic acid + CoA + ATP <=> 5-Hydroxyferuloyl-CoA + AMP + Diphosphate (R06583, EC 6.2.1.12). Catalysed by 4-coumarate--CoA ligase: 103321980, ACOS5, 103323519, 103325926, 103328252, 103333496, 103334989, 103337976, 103338036, 103339665, 103339831.
4-Coumaryl alcohol <=> p-Hydroxyphenyl lignin (R04007, EC 1.11.1.7). Catalysed by peroxidase: 103319109, 103319187, 103319188, 103320093, 103320700, 103321020, 103321329, 103321823, 103321824, 103322288, 103322968, 103323176, 103323188, 103323527, 103323528, 103324487, PRXR1 (103324537), 103324848, 103325534, 103325573, 103326241, 103327056, 103327307, 103327462, 103327561, 103327656, 103327744, 103328321, 103328781, RHS18 (103328930), 103328966, 103329064, 103329404, 103329405, 103329915, 103330328, 103332863, 103332866, 103333066, 103333273, 103333556, 103333845, 103333890, 103333899, 103333909, 103334740, 103335410, 103336232, 103336895, 103336997, 103337963, 103338298, 103338299, 103339082, 103339214, 103339405, 103339948, 103340145, PER64 (103340395), 103341155, 103341982, 103342243, 103342555, 103342650, 103342743, 103343059, 103343268, 103343541, 103343908, 103344493; peroxiredoxin 6: PER1 (103323248).
5-O-Caffeoylshikimic acid <=> Caffeate. 5-O-Caffeoylshikimic acid + H2O <=> Caffeate + Shikimate (R10701, EC 3.1.1.-). Catalysed by caffeoylshikimate esterase: 103332579, 103333965, LYSOPL2 (103337626), 103341491, 103342656.
Coniferyl alcohol <=> Guaiacyl lignin (R02596, EC 1.11.1.7). Catalysed by peroxidase: 103319109, 103319187, 103319188, 103320093, 103320700, 103321020, 103321329, 103321823, 103321824, 103322288, 103322968, 103323176, 103323188, 103323527, 103323528, 103324487, PRXR1, 103324848, 103325534, 103325573, 103326241, 103327056, 103327307, 103327462, 103327561, 103327656, 103327744, 103328321, 103328781, RHS18, 103328966, 103329064, 103329404, 103329405, 103329915, 103330328, 103332863, 103332866, 103333066, 103333273, 103333556, 103333845, 103333890, 103333899, 103333909, 103334740, 103335410, 103336232, 103336895, 103336997, 103337963, 103338298, 103338299, 103339082, 103339214, 103339405, 103339948, 103340145, PER64, 103341155, 103341982, 103342243, 103342555, 103342650, 103342743, 103343059, 103343268, 103343541, 103343908, 103344493; peroxiredoxin 6: PER1.
Sinapyl alcohol <=> Syringyl lignin (R03919, EC 1.11.1.7). Catalysed by peroxidase: 103319109, 103319187, 103319188, 103320093, 103320700, 103321020, 103321329, 103321823, 103321824, 103322288, 103322968, 103323176, 103323188, 103323527, 103323528, 103324487, PRXR1, 103324848, 103325534, 103325573, 103326241, 103327056, 103327307, 103327462, 103327561, 103327656, 103327744, 103328321, 103328781, RHS18, 103328966, 103329064, 103329404, 103329405, 103329915, 103330328, 103332863, 103332866, 103333066, 103333273, 103333556, 103333845, 103333890, 103333899, 103333909, 103334740, 103335410, 103336232, 103336895, 103336997, 103337963, 103338298, 103338299, 103339082, 103339214, 103339405, 103339948, 103340145, PER64, 103341155, 103341982, 103342243, 103342555, 103342650, 103342743, 103343059, 103343268, 103343541, 103343908, 103344493; peroxiredoxin 6: PER1.
2,3-Bisphospho-D-glycerate <=> 2-Phospho-D-glycerate. 2,3-Bisphospho-D-glycerate + H2O <=> 2-Phospho-D-glycerate + Orthophosphate (R09532, EC 3.1.3.80). Catalysed by multiple inositol-polyphosphate phosphatase / 2,3-bisphosphoglycerate 3-phosphatase: LOC103332825 (103332825).
D-Fructose 6-phosphate <=> D-Fructose 1,6-bisphosphate. Diphosphate + D-Fructose 6-phosphate <=> Orthophosphate + D-Fructose 1,6-bisphosphate (R00764, EC 2.7.1.90). Catalysed by diphosphate-dependent phosphofructokinase: MEE51 (103324445), 103329329, 103336613.
D-Ribulose 5-phosphate <=> D-Ribulose. ATP + D-Ribulose <=> ADP + D-Ribulose 5-phosphate (R01526, EC 2.7.1.47). Catalysed by D-ribulokinase: 103323442; D-ribulokinase: XK-1 (103335725).
GTP <=> GMP. GTP + H2O <=> GMP + Diphosphate (R00426, EC 3.6.1.9). Catalysed by ectonucleotide pyrophosphatase/phosphodiesterase family member 1/3: LOC103340741.
GMP <=> GDP. GDP + H2O <=> GMP + Orthophosphate (R00328, EC 3.6.1.5). Catalysed by apyrase: 103321577, 103330264; apyrase: 103338956.
GDP <=> GTP. GTP + H2O <=> GDP + Orthophosphate (R00335, EC 3.6.1.5). Catalysed by apyrase: 103321577, 103330264; apyrase: 103338956.
GTP <=> Guanosine 3'-diphosphate 5'-triphosphate. ATP + GTP <=> AMP + Guanosine 3'-diphosphate 5'-triphosphate (R00429, EC 2.7.6.5). Catalysed by GTP pyrophosphokinase: CRSH (103323297), RSH2 (103327621), RSH1 (103333993).
Guanosine 3'-diphosphate 5'-triphosphate <=> Guanosine 3',5'-bis(diphosphate). Guanosine 3'-diphosphate 5'-triphosphate + H2O <=> Guanosine 3',5'-bis(diphosphate) + Orthophosphate (R03409, EC 3.6.1.11). Catalysed by exopolyphosphatase: 103325328.
GDP <=> GTP. GTP + Pyruvate <=> GDP + Phosphoenolpyruvate (R00430, EC 2.7.1.40). Catalysed by pyruvate kinase: LOC103320916, PKP-ALPHA, LOC103325792, LOC103327196, LOC103331201, PKP-BETA1, LOC103335036, PKP3, LOC103339759.
GTP <=> 3',5'-Cyclic GMP. GTP <=> 3',5'-Cyclic GMP + Diphosphate (R00434, EC 4.6.1.2). Catalysed by phytosulfokine receptor 1: PSKR1 (103321034); leucine-rich repeat receptor-like protein kinase PEPR: 103328733; guanylate cyclase: 103332717.
Guanine <=> GMP. GMP + Diphosphate <=> Guanine + 5-Phospho-alpha-D-ribose 1-diphosphate (R01229, EC 2.4.2.8). Catalysed by hypoxanthine phosphoribosyltransferase: HGPT (103336203).
Guanosine <=> Xanthosine. Guanosine + H2O <=> Xanthosine + Ammonia (R02145, EC 3.5.4.15). Catalysed by guanosine deaminase: 103318567.
Xanthine <=> Xanthosine 5'-phosphate. Xanthosine 5'-phosphate + Diphosphate <=> Xanthine + 5-Phospho-alpha-D-ribose 1-diphosphate (R02142, EC 2.4.2.8). Catalysed by hypoxanthine phosphoribosyltransferase: HGPT.
Xanthosine 5'-phosphate <=> Xanthosine. Xanthosine 5'-phosphate + H2O <=> Xanthosine + Orthophosphate (R02719, EC 3.1.3.5). Catalysed by 5'/3'-nucleotidase: 103324062, 103327688, 103340703.
1,7-Dimethylxanthine <=> 1,7-Dimethyluric acid. 1,7-Dimethylxanthine + Oxygen + H2O <=> 1,7-Dimethyluric acid + Hydrogen peroxide (R07977, EC 1.17.3.2). Catalysed by xanthine dehydrogenase/oxidase: LOC103326686.
dGTP <=> dGMP. dGTP + H2O <=> dGMP + Diphosphate (R01855, EC 3.6.1.-). Catalysed by XTP/dITP diphosphohydrolase: 103323740.
Deoxyguanosine <=> dGMP. dGMP + H2O <=> Deoxyguanosine + Orthophosphate (R01968, EC 3.1.3.5, 3.1.3.89). Catalysed by 5'/3'-nucleotidase: 103324062, 103327688, 103340703; 5'-deoxynucleotidase: 103323362, 103341396.
Dihydrofolate <=> Folate. Dihydrofolate + NAD+ <=> Folate + NADH + H+ (R02235, EC 1.5.1.3). Catalysed by dihydrofolate reductase / thymidylate synthase: 103335682.
Folate <=> Tetrahydrofolate. Tetrahydrofolate + 2 NAD+ <=> Folate + 2 NADH + 2 H+ (R00937, EC 1.5.1.3). Catalysed by dihydrofolate reductase / thymidylate synthase: 103335682.
Tetrahydrofolate <=> 10-Formyltetrahydrofolate. 10-Formyltetrahydrofolate + H2O <=> Formate + Tetrahydrofolate (R00944, EC 3.5.1.10). Catalysed by formyltetrahydrofolate deformylase: LOC103337081 (103337081).
Folinic acid <=> 5,10-Methenyltetrahydrofolate. ATP + Folinic acid + H+ <=> ADP + Orthophosphate + 5,10-Methenyltetrahydrofolate (R02301, EC 6.3.3.2). Catalysed by 5-formyltetrahydrofolate cyclo-ligase: 103321478, COG0212 (103336243), 103338266.
Tetrahydrofolate <=> 10-Formyltetrahydrofolate. L-Methionyl-tRNA + 10-Formyltetrahydrofolate <=> Tetrahydrofolate + N-Formylmethionyl-tRNA (R03940, EC 2.1.2.9). Catalysed by methionyl-tRNA formyltransferase: PDE194 (103328704).
Tetrahydrofolate <=> 5,10-Methenyltetrahydrofolate. 5'-Phosphoribosylglycinamide + 5,10-Methenyltetrahydrofolate + H2O <=> 5'-Phosphoribosyl-N-formylglycinamide + Tetrahydrofolate (R04326, EC 2.1.2.2). Catalysed by phosphoribosylglycinamide formyltransferase: 103327004.
Folate <=> Tetrahydrofolate. Tetrahydrofolate + 2 NADP+ <=> Folate + 2 NADPH + 2 H+ (R00940, EC 1.5.1.3). Catalysed by dihydrofolate reductase / thymidylate synthase: 103335682.
Dihydrofolate <=> Folate. Dihydrofolate + NADP+ <=> Folate + NADPH + H+ (R02236, EC 1.5.1.3). Catalysed by dihydrofolate reductase / thymidylate synthase: 103335682.
